Methane metabolism in Lactobacillus kalixensis DSM 16043
Subsystem of 1423763.3 (emmamglass/ProbioticsAndWomensHealth), a genome-scale metabolic model of Lactobacillus kalixensis DSM 16043. It holds 4 reactions and 5 genes.
The model file names no subsystems; reactions are grouped by the subsystem or pathway that their identifiers have in BiGG, VMH, KEGG or MetaCyc, so a group may be only a fragment of its pathway.
The model names genes by KEGG entries, such as lje:BUE77_06735. These are probably homologs, not this organism's own genes.

1. Fructose-Bisphosphate Aldolase, Putative (rxn31335_c), EC 4.1.2.13
   Glycerone-phosphate + Glyceraldehyde3-phosphate <-> D-fructose-1,6-bisphosphate  (cytosol)
   Genes: lje:BUE77_06735

2. Phosphofructokinase (rxn34257_c), EC 2.7.1.11
   ATP + D-fructose-6-phosphate <-> ADP + H+ + D-fructose-1,6-bisphosphate  (cytosol)
   Genes: lamy:B1745_03755

3. 5,10-methylenetetrahydromethanopterin:glycine hydroxymethyltransferase (rxn15964_c), EC 2.1.2.-, 2.1.2.1
   H4MPT + L-Serine <-> 5,10-Methylenetetrahydromethanopterin + H2O + Glycine  (cytosol)
   Genes: lae:LBAT_0323 or aji:C0Z10_10315

4. (2S)-Lactyl-2-Diphospho-5'-Guanosine:7,8-Didemethyl-8-Hydroxy-5-Deazariboflavin Lactylphosphotransferase (rxn16235_c), EC 2.7.8.28
   7,8-didemethyl-8-hydroxy-5-deazariboflavin + lactyl-(2)-diphospho-(5')-guanosine -> 10-[(2S,3S,4R)-5-{[(1S)-1-carboxylatoethyl phosphonato]oxy}-2,3,4-trihydroxypentyl]-8-hydroxy- 2,4-dioxo-2H,3H,4H,10H-pyrimido[4,5-b]quinolin-3-ide + H+ + GMP  (cytosol)
   Genes: gah:GAH_01892